Pyrimidine catabolism in Bacillus cereus IS075
Subsystem of AGORA2 Bacillus cereus IS075, a genome-scale metabolic model of Bacillus cereus IS075, version 2.01. It holds 21 reactions and 35 genes.

- 2-Deoxy-5-hydroxymethylcytidine-5-diphosphate + ATP ⇌ 2-Deoxy-5-hydroxymethylcytidine-5-triphosphate + ADP in the cytosol. ATP:2-deoxy-5-hydroxymethylcytidine-5-diphosphate phosphotransferase, encoded by WP_000415887.1.
- cytosine + H2O + H+ → Ammonium + uracil in the cytosol. Cytosine Deaminase (EC 3.5.4.1), encoded by IAU_RS14865.
- phosphate + Uridine ⇌ alpha-D-Ribose 1-phosphate + uracil in the cytosol. Pyrimidine-Nucleoside Phosphorylase (Uracil) (EC 2.4.2.2, 2.4.2.3), encoded by WP_002081390.1 or IAU_RS12840 or WP_001243081.1 or IAU_RS07000.
- cytosine + alpha-D-Ribose 1-phosphate ⇌ Cytidine + phosphate in the cytosol. pyrimidine nucleoside phosphorylase cytosine (EC 2.4.2.2), encoded by IAU_RS07000 or WP_001243081.1 or IAU_RS12840 or WP_002081390.1.
- Cytidine + H2O + H+ → Ammonium + Uridine in the cytosol. Cytidine Deaminase (EC 3.5.4.5), encoded by (WP_000358525.1 or WP_000903441.1 or IAU_RS13910 or WP_001019675.1 or WP_001014347.1 or IAU_RS06995 or IAU_RS02570) or IAU_RS13310.
- dCTP + 2 H2O → dUMP + Ammonium + Diphosphate in the cytosol. dCTP aminohydrolase (dUMP-forming), encoded by WP_001014347.1 or WP_001019675.1 or IAU_RS02570 or IAU_RS06995 or WP_000358525.1 or IAU_RS13910 or WP_000903441.1.
- dUMP + H2O → Deoxyuridine + phosphate in the cytosol. 5-Nucleotidase (dUMP) (EC 3.1.3.5, 3.1.3.89), encoded by IAU_RS01260 or IAU_RS12915.
- (S)-dihydroorotate + NAD+ → H+ + NADH + Orotate in the cytosol. NAD dependent dihydoorotic acid dehydrogenase, encoded by 718220.3.1698_11.peg or 718220.3.1699_10.peg.
- 5,6-dihydrouracil + H2O → N-carbamoyl-beta-alaninate + H+ in the cytosol. Dihydropyrimidinase (5, 6-Dihydrouracil) (EC 3.5.2.2), encoded by IAU_RS05310 or IAU_RS20180.
- dUTP + H2O → dUMP + H+ + Diphosphate in the cytosol. DUTP Diphosphatase (EC 3.6.1.-, 3.6.1.23, 3.6.1.9), encoded by (WP_000959520.1 or WP_000776947.1 or IAU_RS29405 or IAU_RS18905) or (IAU_RS03240 or WP_001104267.1 or IAU_RS26390 or WP_000010588.1 or WP_001104979.1 or WP_000796248.1 or IAU_RS09195).
- 5-Methylcytosine + H2O + H+ → Ammonium + Thymine in the cytosol. 5-Methylcytosine aminohydrolase (EC 3.5.4.1), encoded by IAU_RS14865.
- H+ + NADH + Thymine → 5,6-dihydrothymine + NAD+ in the cytosol. 5, 6-Dihydrothymine:NAD+ Oxidoreductase (EC 1.3.1.1), encoded by WP_001231392.1 or IAU_RS02110.
- 5,6-dihydrothymine + H2O → 3-Ureidoisobutyrate + H+ in the cytosol. Dihydropyrimidinase (Dihydrothymine) (EC 3.5.2.2), encoded by IAU_RS20180 or IAU_RS05310.
- H2O + UMP → phosphate + Uridine in the cytosol. 5-Nucleotidase (UMP) (EC 3.1.3.5), encoded by IAU_RS12915 or IAU_RS01260.
- CMP + H2O → Cytidine + phosphate in the cytosol. 5-Nucleotidase (CMP) (EC 3.1.3.5, 3.1.3.91), encoded by IAU_RS01260 or IAU_RS12915.
- dTMP + H2O → phosphate + Thymidine in the cytosol. 5-Nucleotidase (dTMP) (EC 3.1.3.35, 3.1.3.5, 3.1.3.89), encoded by IAU_RS12915 or IAU_RS01260.
- 5,6-dihydrouracil + NAD+ → H+ + NADH + uracil in the cytosol. 5, 6-Dihydrouracil:NAD+ Oxidoreductase (EC 1.3.1.1), encoded by WP_001231392.1 or IAU_RS02110.
- dCMP + H2O + H+ → dUMP + Ammonium in the cytosol. dCMP deaminase irreversible, encoded by IAU_RS14040.
- Deoxycytidine + H2O + H+ → Deoxyuridine + Ammonium in the cytosol. Deoxycytidine Deaminase (EC 3.5.4.5), encoded by (WP_000358525.1 or WP_000903441.1 or IAU_RS13910 or WP_001019675.1 or WP_001014347.1 or IAU_RS02570 or IAU_RS06995) or IAU_RS13310.
- dCMP + H2O → Deoxycytidine + phosphate in the cytosol. 5-Nucleotidase (dCMP) (EC 3.1.3.5, 3.1.3.89), encoded by IAU_RS01260 or IAU_RS12915.
- ATP + Deoxycytidine → ADP + dCMP + H+ in the cytosol. ATP:Deoxycitidine 5-Phosphotransferase (EC 2.7.1.74), encoded by WP_001053585.1.